# Cardiolipin Biosynthesis CL(22:6(4Z,7Z,10Z,13Z,16Z,19Z)/16:1(9Z)/20:5(5Z,8Z,11Z,14Z,17Z)/18:4(6Z,9Z,12Z,15Z)) (SMP0690407)

Organism: Rattus norvegicus
Category: Metabolite Pathway / Metabolic

## Description
Cardiolipin (CL) is an important component of the inner mitochondrial membrane where it constitutes about 20% of the total lipid composition. It is essential for the optimal function of numerous enzymes that are involved in mitochondrial energy metabolism (Wikipedia). Cardiolipin biosynthesis occurs mainly in the mitochondria, but there also exists an alternative synthesis route for CDP-diacylglycerol that takes place in the endoplasmic reticulum. This second route may supplement this pathway. All membrane-localized enzymes are coloured dark green in the image. First, dihydroxyacetone phosphate (or glycerone phosphate) from glycolysis is used by the cytosolic enzyme glycerol-3-phosphate dehydrogenase [NAD(+)] to synthesize sn-glycerol 3-phosphate. Second, the mitochondrial outer membrane enzyme glycerol-3-phosphate acyltransferase esterifies an acyl-group to the sn-1 position of sn-glycerol 3-phosphate to form 1-acyl-sn-glycerol 3-phosphate (lysophosphatidic acid or LPA). Third, the enzyme 1-acyl-sn-glycerol-3-phosphate acyltransferase converts LPA into phosphatidic acid (PA or 1,2-diacyl-sn-glycerol 3-phosphate) by esterifying an acyl-group to the sn-2 position of the glycerol backbone. PA is then transferred to the inner mitochondrial membrane to continue cardiolipin synthesis. Fourth, magnesium-dependent phosphatidate cytidylyltransferase catalyzes the conversion of PA into CDP-diacylglycerol. Fifth, CDP-diacylglycerol--glycerol-3-phosphate 3-phosphatidyltransferase synthesizes phosphatidylglycerophosphate (PGP). Sixth, phosphatidylglycerophosphatase and protein-tyrosine phosphatase dephosphorylates PGP to form phosphatidylglycerol (PG). Last, cardiolipin synthase catalyzes the synthesis of cardiolipin by transferring a phosphatidyl group from a second CDP-diacylglycerol to PG. It requires a divalent metal cation cofactor.

## References
PMID 15057822, PMID 22673903, PMID 15489334, PMID 15632090